A KEGG organism pathway
Organism: Marinobacter salinisoli (Prokaryotes > Bacteria > other Gammaproteobacteria > Marinobacter)
The steps and any description are KEGG's general ones. This genome's genes are matched to them by orthology.

[Reaction sequence 1]
(1) Sulfate => Adenylyl sulfate. ATP + Sulfate <=> Diphosphate + Adenylyl sulfate (R00529, EC 2.7.7.4). Catalysed by sulfate adenylyltransferase subunit 1: cysN (LPB19_15435); sulfate adenylyltransferase subunit 2: cysD (LPB19_14780), cysD (LPB19_15430).
(2) Adenylyl sulfate => 3'-Phosphoadenylyl sulfate. ATP + Adenylyl sulfate <=> ADP + 3'-Phosphoadenylyl sulfate (R00509, EC 2.7.1.25). Catalysed by adenylylsulfate kinase: cysC (LPB19_14985).
(3) 3'-Phosphoadenylyl sulfate => Sulfite. Thioredoxin + 3'-Phosphoadenylyl sulfate <=> Thioredoxin disulfide + Sulfite + Adenosine 3',5'-bisphosphate (R02021, EC 1.8.4.8). Catalysed by phosphoadenosine phosphosulfate reductase: LPB19_11010.
(4) Sulfite => Hydrogen sulfide. Hydrogen sulfide + 3 NADP+ + 3 H2O <=> Sulfite + 3 NADPH + 3 H+ (R00858, EC 1.8.1.2). Catalysed by sulfite reductase (NADPH) hemoprotein beta-component: LPB19_11290.

[Further reactions]
- Thiosulfate => Sulfate. Thiosulfate + 5 H2O + 8 Ferricytochrome c <=> 2 Sulfate + 8 Ferrocytochrome c + 10 H+ (R10151). Catalysed by L-cysteine S-thiosulfotransferase: soxA (LPB19_11855); L-cysteine S-thiosulfotransferase: soxX (LPB19_11840); S-sulfosulfanyl-L-cysteine sulfohydrolase: soxB (LPB19_11865); sulfane dehydrogenase subunit SoxC: soxC (LPB19_11830); sulfur-oxidizing protein SoxY: soxY (LPB19_11845); sulfur-oxidizing protein SoxZ: soxZ (LPB19_11850); S-disulfanyl-L-cysteine oxidoreductase SoxD: LPB19_11835.
- Hydrogen sulfide => L-Cysteine. O-Acetyl-L-serine + Hydrogen sulfide <=> L-Cysteine + Acetate (R00897, EC 2.5.1.47). Catalysed by cysteine synthase: cysK (LPB19_02820), LPB19_03450.

This pathway is Sulfur cycle - Marinobacter salinisoli.
KEGG pathway msan01320
Class: Pathway map

[Modules complete in this genome]
- Cysteine biosynthesis, serine => cysteine (M00021)
- Sulfur oxidation, SOX system, thiosulfate => sulfate (M00595)
